One subsystem of myb71 (jotech/gapseq), a genome-scale metabolic model of an organism or community that the file does not name: 8 reactions and 3 genes.

reaction | equation | compartment | EC | gene rule | PMID
Acetamide amidohydrolase | H2O + Acetamide => NH3 + Acetate | cytosol | 3.5.1.4 | MYb71_1_2129 or MYb71_2_109 or MYb71_2_1155 | -
2-phenylacetamide amidohydrolase | H2O + H+ + 2-Phenylacetamide => NH3 + PACT | cytosol | 3.5.1.4 | MYb71_1_2129 or MYb71_2_109 or MYb71_2_1155 | -
Indole-3-acetamide amidohydrolase | H2O + Indole-3-acetamide => NH3 + Indoleacetate | cytosol | 3.5.1.4 | MYb71_1_2129 or MYb71_2_109 or MYb71_2_1155 | -
4-Guanidinobutanamide amidohydrolase | H2O + 4-Guanidinobutanamide => NH3 + 4-Guanidinobutanoate | cytosol | 3.5.1.4 | MYb71_1_2129 or MYb71_2_109 or MYb71_2_1155 | -
4-Guanidinobutanoate amidinohydrolase | H2O + 4-Guanidinobutanoate => Urea + GABA | cytosol | 3.5.3.7 | - | -
AMID5 | H2O + Acrylamide => NH3 + Acrylate | cytosol | 3.5.1.4 | MYb71_1_2129 or MYb71_2_109 or MYb71_2_1155 | -
Acylamide aminohydrolase | H2O + Benzamide => NH3 + Benzoate | cytosol | 3.5.1.4 | MYb71_1_2129 or MYb71_2_109 or MYb71_2_1155 | -
Monocarboxylic acid amide amidohydrolase | H2O + Monocarboxylic acid amide => NH3 + Carboxylic acid | cytosol | 3.5.1.4 | MYb71_1_2129 or MYb71_2_109 or MYb71_2_1155 | -

Subsystem: L-arginine degradation X (arginine monooxygenase pathway)